# Phosphatidylcholine Biosynthesis PC(16:1(9Z)/22:6(4Z,7Z,10Z,13Z,16Z,19Z)) (SMP0070114, PW071130)

Organism: Mus musculus
Category: Metabolite Pathway / Metabolic

## Description
Phosphatidylcholines (PC) are a class of phospholipids that incorporate a phosphocholine headgroup into a diacylglycerol backbone. They are the most abundant phospholipid in eukaryotic cell membranes and has both structural and signalling roles. In eukaryotes, there exist two phosphatidylcholine biosynthesis pathways: the Kennedy pathway and the methylation pathway. The Kennedy pathway begins with the direct phosphorylation of free choline into phosphocholine followed by conversion into CDP-choline and subsequently phosphatidylcholine. It is the major synthesis route in animals. The methylation pathway involves the 3 successive methylations of phosphatidylethanolamine to form phosphatidylcholine. The first reaction of the Kennedy pathway involves the cytosol-localized enzyme choline/ethanolamine kinase catalyzing the conversion of choline into phosphocholine. Second, choline-phosphate cytidylyltransferase, localized to the endoplasmic reticulum membrane, catalyzes the conversion of phosphocholine to CDP-choline. Last, choline/ethanolaminephosphotransferase catalyzes phosphatidylcholine biosynthesis from CDP-choline. It requires either magnesium or manganese ions as cofactors. A parallel Kennedy pathway forms phosphatidylethanolamine from ethanolamine - the only difference being a different enzyme, ethanolamine-phosphate cytidylyltransferase, catalyzing the second step. Phosphatidylethanolamine is also synthesized from phosphatidylserine in the mitochondrial membrane by phosphatidylserine decarboxylase. Phosphatidylethanolamine funnels into the methylation pathway in which phosphatidylethanolamine N-methyltransferase (PEMT) then catalyzes three sequential N-methylation steps to convert phosphatidylethanolamine to phosphatidylcholine. PEMT uses S-adenosyl-L-methionine as a methyl donor.

## Proteins
Choline-phosphate cytidylyltransferase A (Pcyt1a, P49586); Ethanolamine-phosphate cytidylyltransferase (Pcyt2, Q922E4); Choline kinase alpha (Chka, O54804); Choline/ethanolaminephosphotransferase 1 (Cept1, Q8BGS7); Phosphatidylethanolamine N-methyltransferase (Pemt, Q61907); Phosphatidylserine decarboxylase proenzyme, mitochondrial (Pisd, Q8BSF4)

## Metabolites
Adenosine diphosphate; Adenosine triphosphate; CDP-Choline; CDP-Ethanolamine; Carbon dioxide; Choline; Cytidine monophosphate; Cytidine triphosphate; DG(16:1(9Z)/22:6(4Z,7Z,10Z,13Z,16Z,19Z)/0:0); Ethanolamine; Hydrogen Ion; O-Phosphoethanolamine; PC(16:1(9Z)/22:6(4Z,7Z,10Z,13Z,16Z,19Z)); PE(16:1(9Z)/22:6(4Z,7Z,10Z,13Z,16Z,19Z)); PE-NMe(16:1(9Z)/22:6(4Z,7Z,10Z,13Z,16Z,19Z)); PE-NMe2(16:1(9Z)/22:6(4Z,7Z,10Z,13Z,16Z,19Z)); PS(16:1(9Z)/22:6(4Z,7Z,10Z,13Z,16Z,19Z)); Phosphorylcholine; Pyrophosphate; S-Adenosylhomocysteine; S-Adenosylmethionine

## Reactions and transport
1. PS(16:1(9Z)/22:6(4Z,7Z,10Z,13Z,16Z,19Z)) => PE(16:1(9Z)/22:6(4Z,7Z,10Z,13Z,16Z,19Z)) + Carbon dioxide; catalysed by Phosphatidylserine decarboxylase proenzyme, mitochondrial (Pisd)
2. Transport: PE(16:1(9Z)/22:6(4Z,7Z,10Z,13Z,16Z,19Z)) [Endoplasmic Reticulum Membrane] => PE(16:1(9Z)/22:6(4Z,7Z,10Z,13Z,16Z,19Z)) [Mitochondrial membrane]
3. Transport: PE(16:1(9Z)/22:6(4Z,7Z,10Z,13Z,16Z,19Z)) [Mitochondrial Inner Membrane] => PE(16:1(9Z)/22:6(4Z,7Z,10Z,13Z,16Z,19Z)) [Mitochondrial membrane]
4. PE(16:1(9Z)/22:6(4Z,7Z,10Z,13Z,16Z,19Z)) + S-Adenosylmethionine => S-Adenosylhomocysteine + PE-NMe(16:1(9Z)/22:6(4Z,7Z,10Z,13Z,16Z,19Z)); catalysed by Phosphatidylethanolamine N-methyltransferase (Pemt)
5. PE-NMe(16:1(9Z)/22:6(4Z,7Z,10Z,13Z,16Z,19Z)) + S-Adenosylmethionine => S-Adenosylhomocysteine + PE-NMe2(16:1(9Z)/22:6(4Z,7Z,10Z,13Z,16Z,19Z)); catalysed by Phosphatidylethanolamine N-methyltransferase (Pemt); EC 2.1.1.71
6. PE-NMe2(16:1(9Z)/22:6(4Z,7Z,10Z,13Z,16Z,19Z)) + S-Adenosylmethionine => S-Adenosylhomocysteine + PC(16:1(9Z)/22:6(4Z,7Z,10Z,13Z,16Z,19Z)); catalysed by Phosphatidylethanolamine N-methyltransferase (Pemt); EC 2.1.1.71
7. Transport: PC(16:1(9Z)/22:6(4Z,7Z,10Z,13Z,16Z,19Z)) [Endoplasmic Reticulum Membrane] => PC(16:1(9Z)/22:6(4Z,7Z,10Z,13Z,16Z,19Z)) [Mitochondrial membrane]
8. Ethanolamine + Adenosine triphosphate => Adenosine diphosphate + Hydrogen Ion + O-Phosphoethanolamine; catalysed by Choline kinase alpha (Chka); EC 2.7.1.82
9. Cytidine triphosphate + O-Phosphoethanolamine => CDP-Ethanolamine + Pyrophosphate; catalysed by Ethanolamine-phosphate cytidylyltransferase (Pcyt2); EC 2.7.7.14
10. DG(16:1(9Z)/22:6(4Z,7Z,10Z,13Z,16Z,19Z)/0:0) + CDP-Ethanolamine => Cytidine monophosphate + PE(16:1(9Z)/22:6(4Z,7Z,10Z,13Z,16Z,19Z)); catalysed by Choline/ethanolaminephosphotransferase 1 (Cept1)
11. Choline + Adenosine triphosphate => Adenosine diphosphate + Phosphorylcholine; catalysed by Choline kinase alpha (Chka)
12. Cytidine triphosphate + Phosphorylcholine => CDP-Choline + Pyrophosphate; catalysed by Choline-phosphate cytidylyltransferase A (Pcyt1a); EC 2.7.7.15
13. DG(16:1(9Z)/22:6(4Z,7Z,10Z,13Z,16Z,19Z)/0:0) + CDP-Choline => Cytidine monophosphate + Hydrogen Ion + PC(16:1(9Z)/22:6(4Z,7Z,10Z,13Z,16Z,19Z)); catalysed by Choline/ethanolaminephosphotransferase 1 (Cept1)

## References
PMID 15489334, PMID 21183079, PMID 19468303, PMID 15161093, PMID 12693553